One subsystem of I48 (AGStecher/OMM12-Resource), a genome-scale metabolic model of Bacteroides caecimuris: 5 reactions and 3 genes.

reaction | equation | compartment | EC | gene rule | PMID
N6-(1,2-dicarboxyethyl)AMP AMP-lyase (fumarate-forming) | Adenylosuccinate <-> AMP + Fumarate | cytosol | 4.3.2.2 | QQR18782_1 | -
1-(5'-Phosphoribosyl)-5-amino-4-(N-succinocarboxamide)-imidazole AMP-lyase | SAICAR <-> H+ + Fumarate + AICAR | cytosol | 4.3.2.2 | QQR18782_1 | -
10-Formyltetrahydrofolate:5'-phosphoribosyl-5-amino-4-imidazolecarboxamide formyltransferase | 10-Formyltetrahydrofolate + AICAR <-> Tetrahydrofolate + FAICAR | cytosol | 2.1.2.3 | QQR18826_1 | -
IMP 1,2-hydrolase (decyclizing) | H2O + IMP <-> FAICAR | cytosol | 3.5.4.10 | QQR18826_1 | -
1-(5-Phosphoribosyl)-5-amino-4-carboxyimidazole:L-aspartate ligase (ADP-forming) | ATP + L-Aspartate + 5'-Phosphoribosyl-4-carboxy-5-aminoimidazole -> H+ + ADP + Phosphate + SAICAR | cytosol | 6.3.2.6 | QQR18560_1 | -

Genes: QQR18782_1, QQR18826_1, QQR18560_1

Subsystem: inosine-5'-phosphate biosynthesis I